Cysteine and methionine metabolism in Lacticaseibacillus rhamnosus
Subsystem of Lactobacillus rhamnosus strain Lrh24 (Tjmoutinho/Lactobacillus), a genome-scale metabolic model of Lacticaseibacillus rhamnosus. It holds 10 reactions and 13 genes.
The model file names no subsystems; reactions are grouped by the subsystem or pathway that their identifiers have in BiGG, VMH, KEGG or MetaCyc, so a group may be only a fragment of its pathway.

1. acetyl-CoA:L-serine O-acetyltransferase (rxn00423_c), EC 2.3.1.30
   Acetyl-CoA + L-Serine -> CoA + O-Acetyl-L-serine  (cytosol)
   Genes: 47715_._162_._peg_._657

2. O3-acetyl-L-serine:hydrogen-sulfide 2-amino-2-carboxyethyltransferase (rxn00649_c), EC 2.5.1.47, 2.5.1.65
   H2S + O-Acetyl-L-serine -> Acetate + L-Cysteine  (cytosol)
   Genes: 47715_._162_._peg_._1577

3. L-Cysteine hydrogen-sulfide-lyase (deaminating; pyruvate-forming) (rxn00566_c), EC 4.1.99.1, 4.4.1.1, 4.4.1.28
   H2O + L-Cysteine -> NH3 + Pyruvate + H+ + H2S  (cytosol)
   Genes: 47715_._162_._peg_._2055 or 47715_._162_._peg_._1273

4. Methylthioadenosine methylthioribohydrolase (rxn01021_c), EC 3.2.2.16, 3.2.2.9
   H2O + 5-Methylthioadenosine <-> Adenine + 5-Methylthio-D-ribose  (cytosol)
   Genes: 47715_._162_._peg_._281 and 47715_._162_._peg_._281

5. S-Adenosyl-L-homocysteine homocysteinylribohydrolase (rxn00143_c), EC 3.2.2.9
   H2O + S-Adenosyl-homocysteine <-> Adenine + S-Ribosylhomocysteine  (cytosol)
   Genes: 47715_._162_._peg_._281 and 47715_._162_._peg_._281

6. 5-Methyltetrahydropteroyltri-L-glutamate:L-homocysteine S-methyltransferase (rxn03052_c), EC 2.1.1.14
   Homocysteine + 5-Methyltetrahydropteroyltri-L-glutamate <-> L-Methionine + Tetrahydropteroyltri-L-glutamate  (cytosol)
   Genes: 47715_._162_._peg_._1327

7. ATP:L-methionine S-adenosyltransferase (rxn00126_c), EC 2.5.1.6
   H2O + ATP + L-Methionine -> Phosphate + PPi + S-Adenosyl-L-methionine + H+  (cytosol)
   Genes: 47715_._162_._peg_._2219

8. 2-keto-4-methylthiobutyrate transamination (rxn05108_c), EC 2.6.1.5, 2.6.1.57
   L-Glutamate + 4-methylthio 2-oxobutyrate <-> 2-Oxoglutarate + L-Methionine  (cytosol)
   Genes: 47715_._162_._peg_._2410

9. 3-Mercaptolactate:NAD+ oxidoreductase (rxn02228_c), EC 1.1.1.27
   NAD + 3-Mercaptolactate <-> NADH + H+ + Mercaptopyruvate  (cytosol)
   Genes: 47715_._162_._peg_._1317 or 47715_._162_._peg_._2095 or 47715_._162_._peg_._2169 or 47715_._162_._peg_._2884

10. Succinyl-CoA:L-homoserine O-succinyltransferase (rxn01304_c), EC 2.3.1.46
   Succinyl-CoA + L-Homoserine -> CoA + O-Succinyl-L-homoserine  (cytosol)
   Genes: 47715_._162_._peg_._1576